AGORA 1.03 Bifidobacterium pseudolongum subsp. Pseudolongum DSM 20099: Glycine, serine, alanine, and threonine metabolism
Organism: Bifidobacterium pseudolongum subsp. Pseudolongum DSM 20099
15 reactions and 15 genes.

1. aspartate kinase, irreversible
   L-aspartate(1-) + ATP => 4-Phospho-L-aspartate + ADP  (cytosol)

2. aspartate-semialdehyde dehydrogenase, EC 1.2.1.11
   L-Aspartate 4-semialdehyde + NADP+ + phosphate <=> 4-Phospho-L-aspartate + H+ + NADPH  (cytosol)
   Genes: g.239965.CDS.1397 or g.239965.CDS.1397

3. choline dehydrogenase, EC 1.1.1, 1.1.1.1
   Choline + NAD+ => betaine aldehyde + H+ + NADH  (cytosol)
   Genes: g.239965.CDS.797 or g.239965.CDS.888

4. glycine cleavage complex, EC 2.1.2.10
   S-Aminomethyldihydrolipoylprotein + 5,6,7,8-Tetrahydrofolate => Dihydrolipolprotein + 5,10-Methylenetetrahydrofolate + Ammonium  (cytosol)
   Genes: unknown gene and g.239965.CDS.1003

5. glycine-cleavage complex, EC 1.8.1.4
   Dihydrolipolprotein + NAD+ => H+ + Lipoylprotein + NADH  (cytosol)
   Genes: (unknown gene and g.239965.CDS.1003) or (unknown gene and g.239965.CDS.1003 and unknown gene)

6. homoserine dehydrogenase (NADH)
   L-homoserine + NAD+ <=> L-Aspartate 4-semialdehyde + H+ + NADH  (cytosol)
   Genes: g.239965.CDS.1245 or g.239965.CDS.1245

7. homoserine dehydrogenase (NADPH), EC 1.1.1.3
   L-homoserine + NADP+ <=> L-Aspartate 4-semialdehyde + H+ + NADPH  (cytosol)
   Genes: g.239965.CDS.1245 or g.239965.CDS.1245

8. homoserine kinase, EC 2.7.1.39
   ATP + L-homoserine => ADP + H+ + O-phosphonato-L-homoserine(2-)  (cytosol)
   Genes: g.239965.CDS.1535 or g.239965.CDS.885

9. Threonine Synthase, EC 4.2.3.1
   H2O + O-phosphonato-L-homoserine(2-) => phosphate + L-threonine  (cytosol)
   Genes: g.239965.CDS.228

10. Threonine aldolase
   L-threonine => acetaldehyde + Glycine  (cytosol)
   Genes: g.239965.CDS.15

11. L-Threonine Deaminase, EC 4.3.1.19
   L-threonine => 2-Oxobutanoate + Ammonium  (cytosol)
   Genes: g.239965.CDS.1517

12. 3-Phospho-D-glycerateNAD+ 2-oxidoreductase
   3-Phospho-D-glycerate + NAD+ <=> 3-phosphonatooxypyruvate(3-) + H+ + NADH  (cytosol)
   Genes: g.239965.CDS.366 or g.239965.CDS.680

13. Phosphoserine Transaminase, EC 2.6.1.52
   3-phosphonatooxypyruvate(3-) + L-glutamate(1-) => 2-Oxoglutarate + O-Phospho-L-serine  (cytosol)
   Genes: g.239965.CDS.40

14. Phosphoserine Phosphatase (L-Serine), EC 3.1.3.3
   H2O + O-Phospho-L-serine => phosphate + L-serine  (cytosol)
   Genes: g.239965.CDS.886

15. L-Serine hydro-lyase (adding homocysteine)
   Hydrogen sulfide + L-serine => L-cysteine + H2O  (cytosol)
   Genes: g.239965.CDS.307

Genes: g.239965.CDS.1397, g.239965.CDS.797, g.239965.CDS.888, g.239965.CDS.307, g.239965.CDS.1003, g.239965.CDS.1245, g.239965.CDS.1535, g.239965.CDS.885, g.239965.CDS.366, g.239965.CDS.680, g.239965.CDS.40, g.239965.CDS.886, g.239965.CDS.15, g.239965.CDS.1517, g.239965.CDS.228